Pathway: Viral life cycle - HIV-1 - Corynebacterium pseudotuberculosis 1/06-A
KEGG pathway cod03250
Organism: Corynebacterium pseudotuberculosis 1/06-A (Prokaryotes > Bacteria > Actinomycetota > Corynebacterium)
The steps and any description are KEGG's general ones. This genome's genes are matched to them by orthology.
Class: Genetic Information Processing > Information processing in viruses

[Genes]
* ppiA (Cp106_0018): Peptidyl-prolyl cis-trans isomerase A [K03767; EC 5.2.1.8]
